Path2Models BMID000000142488: Methane metabolism
Organism: Thioalkalivibrio nitratireducens (strain DSM 14787 / UNIQEM 213 / ALEN2)
21 reactions and 39 genes.
The model assigns no subsystems; reactions are grouped by the KEGG pathway of their KEGG reaction, so a group may be only a fragment of its pathway. Arrows are two-way because the pipeline did not curate directions.

1. D-fructose-1,6-bisphosphate D-glyceraldehyde-3-phosphate-lyase (glycerone-phosphate-forming), EC 4.1.2.13
   D-fructofuranose 1,6-bisphosphate(4-) ⇌ D-glyceraldehyde 3-phosphate + glycerone phosphate  (intracellular)
   Genes: TVNIR_0344 or TVNIR_3070

2. ATP:D-fructose-6-phosphate 1-phosphotransferase, EC 2.7.1.11
   H(+) + D-fructofuranose 1,6-bisphosphate(4-) + ADP ⇌ ATP + beta-D-fructofuranose 6-phosphate(2-)  (intracellular)
   Genes: TVNIR_3623 or TVNIR_3771 or TVNIR_1507 or TVNIR_3769

3. D-Fructose-1,6-bisphosphate 1-phosphohydrolase, EC 3.1.3.11
   H2O + D-fructofuranose 1,6-bisphosphate(4-) ⇌ beta-D-fructofuranose 6-phosphate(2-) + phosphate  (intracellular)
   Genes: TVNIR_1507 or TVNIR_3769 or TVNIR_3623 or TVNIR_3771

4. Acetate:CoA ligase (AMP-forming), EC 6.2.1.1
   diphosphate(3-) + AMP + acetyl-CoA(4-) ⇌ CoA + acetate + ATP  (intracellular)
   Genes: TVNIR_3100

5. 3-Phosphoserine:2-oxoglutarate aminotransferase, EC 2.6.1.52
   2-oxoglutarate + O-phospho-L-serine ⇌ 3-phospho-hydroxypyruvate + L-glutamate  (intracellular)
   Genes: TVNIR_1813

6. 3-Phospho-D-glycerate:NAD+ 2-oxidoreductase, EC 1.1.1.95
   H(+) + NADH(2-) + 3-phospho-hydroxypyruvate ⇌ 3-phospho-D-glycerate + NAD(+)  (intracellular)
   Genes: TVNIR_1812

7. 2-Phospho-D-glycerate 2,3-phosphomutase, EC 5.4.2.1, 5.4.2.4
   3-phospho-D-glycerate ⇌ 2-phospho-D-glycerate  (intracellular)
   Genes: TVNIR_0467 or TVNIR_3846

8. 2-phospho-D-glycerate hydro-lyase (phosphoenolpyruvate-forming), EC 4.2.1.11
   H2O + phosphoenolpyruvate ⇌ 2-phospho-D-glycerate  (intracellular)
   Genes: TVNIR_1888

9. (S)-malate:NAD+ oxidoreductase, EC 1.1.1.299, 1.1.1.37, 1.1.1.38
   H(+) + NADH(2-) + oxaloacetate ⇌ NAD(+) + (S)-malate  (intracellular)
   Genes: TVNIR_0224

10. Formate:NAD+ oxidoreductase, EC 1.2.1.2
   formate + NAD(+) ⇌ NADH(2-) + CO(2)  (intracellular)
   Genes: TVNIR_0979 or TVNIR_0980 or TVNIR_0981 or TVNIR_0983

11. pyruvate:ferredoxin 2-oxidoreductase (CoA-acetylating), EC 1.2.7.-, 1.2.7.1
   H(+) + CO(2) + reduced ferredoxin + acetyl-CoA(4-) ⇌ CoA + oxidized ferredoxin + pyruvate  (intracellular)
   Genes: TVNIR_2011 or TVNIR_2012 or TVNIR_2013 or TVNIR_2664 or TVNIR_2665 or TVNIR_2666 or TVNIR_3402

12. ATP:pyruvate,water phosphotransferase, EC 2.7.9.2
   H2O + pyruvate + ATP ⇌ 2 H(+) + AMP + phosphoenolpyruvate + phosphate  (intracellular)
   Genes: TVNIR_3560 or TVNIR_3778 or TVNIR_0343 or TVNIR_0987

13. phosphate:oxaloacetate carboxy-lyase (adding phosphate;phosphoenolpyruvate-forming), EC 4.1.1.31
   H(+) + oxaloacetate + phosphate ⇌ CO(2) + H2O + phosphoenolpyruvate  (intracellular)
   Genes: TVNIR_2810 or TVNIR_0107

14. formate:NADP+ oxidoreductase, EC 1.2.1.2, 1.2.1.43
   formate + NADP(+) ⇌ CO(2) + NADPH  (intracellular)
   Genes: TVNIR_0979 or TVNIR_0980 or TVNIR_0981 or TVNIR_0983

15. methanol:NAD+ oxidoreductase, EC 1.1.1.244
   H(+) + NADH(2-) + formaldehyde ⇌ methanol + NAD(+)  (intracellular)
   Genes: TVNIR_3685

16. Methanol:oxygen oxidereductase, EC 1.1.3.13
   hydrogen peroxide + formaldehyde ⇌ methanol + dioxygen  (intracellular)
   Genes: TVNIR_3685

17. methanol:ferricytochrome-c oxidoreductase, EC 1.1.2.7
   2 H(+) + 2 ferrocytochrome c + formaldehyde ⇌ methanol + 2 ferricytochrome c  (intracellular)
   Genes: TVNIR_3685

18. Coenzyme B:coenzyme M:methanophenazine oxidoreductase, EC 1.8.98.1
   methanophenazine + coenzyme M + Coenzyme B ⇌ CoM-S-S-CoB(4-) + dihydromethanophenazine  (intracellular)
   Genes: TVNIR_3244 or TVNIR_3245 or TVNIR_3247 or TVNIR_3248 or TVNIR_3249

19. L-Serine:glyoxylate aminotransferase, EC 2.6.1.45
   L-serine + glyoxylate ⇌ glycine + 3-hydroxypyruvate  (intracellular)
   Genes: TVNIR_2885 or TVNIR_2878

20. 5,10-Methylenetetrahydrofolate:glycine hydroxymethyltransferase, EC 2.1.2.1
   (6R)-5,10-methylenetetrahydrofolate + H2O + glycine ⇌ L-serine + (6S)-5,6,7,8-tetrahydrofolate  (intracellular)
   Genes: TVNIR_2878 or TVNIR_1064

21. 5,10-methylenetetrahydromethanopterin:glycine hydroxymethyltransferase, EC 2.1.2.-, 2.1.2.1
   H2O + glycine + 5,10-methylenetetrahydromethanopterin(3-) ⇌ L-serine + 5,6,7,8-tetrahydromethanopterin(3-)  (intracellular)
   Genes: TVNIR_2878